MegaModel for ASV00002 from 166 GCFs (ModelSEED/ProjectNotebooks): Exchange/demand reaction
Organism: an organism or community that the file does not name
163 reactions and 128 genes.
The model file names no subsystems; reactions are grouped by the subsystem or pathway that their identifiers have in BiGG, VMH, KEGG or MetaCyc, so a group may be only a fragment of its pathway.

1. Demand for ATP, Cytosolic
   ATP + H2O -> ADP + H+ + phosphate  (cytosol)

2. DNA replication
   -> DNA replication  (cytosol)
   Genes: EFSG_RS11940 and EFSG_RS09610 and (EFSG_RS19465 or EFSG_RS16635 or EFSG_RS09080) and unknown gene and EFSG_RS11480 and EFSG_RS15685 and EFSG_RS14055 and EFSG_RS14050 and EFSG_RS12110 and (WP_033627214.1 or EFSG_RS12180) and EFSG_RS11935 and (WP_002309561.1 or EFSG_RS11985) and (EFSG_RS09605 or EFSG_RS18395) and EFSG_RS09870 and EFSG_RS13460 and (WP_002309898.1 or EFSG_RS14030) and EFSG_RS12175 and EFSG_RS16820 and (WP_002288364.1 or EFSG_RS14035) and (WP_002310999.1 or EFSG_RS14020 or WP_002288368.1 or EFSG_RS19190) and (EFSG_RS12215 or WP_002345046.1) and EFSG_RS15710 and unknown gene

3. Protein biosynthesis
   -> Protein biosynthesis  (cytosol)
   Genes: EFSG_RS15615 and EFSG_RS16600 and EFSG_RS15150 and EFSG_RS08045 and EFSG_RS11315 and EFSG_RS13710 and EFSG_RS18480 and EFSG_RS12810 and EFSG_RS14500 and EFSG_RS13645 and EFSG_RS18095 and EFSG_RS09625 and EFSG_RS16990 and EFSG_RS17345 and EFSG_RS15510 and EFSG_RS13620 and EFSG_RS16980 and EFSG_RS08000 and EFSG_RS13300 and unknown gene and EFSG_RS14510 and EFSG_RS15840 and EFSG_RS13635 and EFSG_RS11320 and EFSG_RS11325 and EFSG_RS13615 and EFSG_RS13670 and EFSG_RS13665 and EFSG_RS12815 and (EFSG_RS13010 or EFSG_RS13625) and EFSG_RS17340 and EFSG_RS08050 and EFSG_RS13630 and EFSG_RS14005 and EFSG_RS14060 and (WP_002314340.1 or EFSG_RS16705) and EFSG_RS15830 and EFSG_RS13680 and EFSG_RS0105630 and EFSG_RS14320 and (EFSG_RS14460 or EFSG_RS08890) and EFSG_RS09040 and EFSG_RS13675 and EFSG_RS14315 and EFSG_RS13655 and EFSG_RS13605 and EFSG_RS13570 and (EFSG_RS16810 or WP_002310428.1) and EFSG_RS13685 and EFSG_RS13640 and EFSG_RS14140 and EFSG_RS16660 and EFSG_RS16020 and EFSG_RS13600 and EFSG_RS08425 and EFSG_RS13120 and EFSG_RS13650 and EFSG_RS13660 and EFSG_RS0105625 and EFSG_RS16680 and EFSG_RS13595 and EFSG_RS13575 and EFSG_RS09020 and EFSG_RS13610 and EFSG_RS14505 and EFSG_RS08230 and EFSG_RS13690 and EFSG_RS08400 and EFSG_RS13560 and EFSG_RS13530 and EFSG_RS13705 and EFSG_RS14025 and EFSG_RS09620 and EFSG_RS11050 and EFSG_RS11475 and EFSG_RS09615 and EFSG_RS14015

4. RNA transcription
   -> RNA transcription  (cytosol)
   Genes: (EFSG_RS14065 or WP_002293120.1) and (WP_002316867.1 or EFSG_RS13465 or WP_002287896.1) and EFSG_RS17375 and unknown gene and EFSG_RS14685 and EFSG_RS12080 and EFSG_RS13565 and EFSG_RS14680 and (WP_002290142.1 or EFSG_RS12210) and EFSG_RS09090 and (EFSG_RS17380 or EFSG_RS19375) and unknown gene and EFSG_RS08420

Boundary reactions, cytosol, leaves the system: 2-(Hydroxymethyl)phenol; 4-Hydroxy-benzyl alcohol; 5-deoxyribose; Hydroquinone; Sodium; teichuronic acid (GlcA + GalNac, 45 repeating unit).

Boundary reactions, cytosol, both ways: 4,5-dihydroxy-2,3-pentanedione; Produced biomass; Peptidoglycan polymer (n-1 subunits).

Boundary reactions, extracellular space, both ways: 1,2-Diacyl-sn-glycerol (dioctadecanoyl, n-C18:0); 1,5-Diaminopentane; 2-Oxobutanoate; L-dopa; 4-Aminobutanoate; 7-Aminoclonazepam; chenodeoxycholate; Acetate; Acetaldehyde; N-acetyl-D-glucosamine; (R)-Acetoin; Adenosine; D-alanine; L-alanine; L-alanyl-L-aspartate; L-alanyl-L-glutamine; L-alanyl-L-glutamate; L-alanylglycine; L-alanyl-L-histidine; L-alanyl-L-leucine; L-alanyl-L-threonine; 7-Amino Nitrozepam; L-arabinose; Arabinotriose; Arbutin; L-arginine; Arsenobetaine; Biotin; calcium(2+); Cadmium; cellobiose; L-cysteinylglycine; Chloramphenicol; Choline; Cholate; Choline sulfate; Chloride; Carbon dioxide; Co2+; L-Carnitine; crotonobetaine; Cu2+; Clonazepam; Gemcitabine; 2,2-Difluorodeoxyuridine; glycochenodeoxycholate; Dopamine; 2-deoxy-D-ribose; Ethanol; Fe2+; Fe3+; Ferrichrome; Folate; Formate; D-Fructose; D-Galactose; galactitol; D-Glucosamine; gamma-butyrobetaine; glycocholate; D-glucose; L-glutamine; L-glutamate; Glycine; Glycyl-L-asparagine; Glycyl-L-aspartate; glycine betaine; Glycerol; Gly-Cys; Glycyl-L-glutamine; Glycyl-L-glutamate; Glycylleucine; Glycyl-L-methionine; Glycylphenylalanine; Glycylproline; Glycyl-L-tyrosine; proton; Water; Hg2+; L-histidine; Hypoxanthine; L-isoleucine; potassium; Kestose (2 fru, 1 glc inulin-type fructo-oligosaccharide); Kestopentaose (4 fru, 1 glc inulin-type fructo-oligosaccharide); Kestotetraose (3 fru, 1 glc inulin-type fructo-oligosaccharide); D-lactate; L-lactate; Lactulose; Lactose; L-leucine; L-lysine; Maltose; Maltohexaose; maltotriose; D-Mannose; mannotriose (beta-1,4); D-Methionine; L-methionine; L-methionyl-L-alanine; L-methionine-R-sulfoxide; L-Methionine Sulfoxide; magnesium; Mn2+; D-Mannitol; Menaquinone 7; Menaquinone 8; Sodium; Nicotinate; Nitrosochloramphenicol; Ammonium; Nitrite; Nitrazepam, Benzalin, Neozepam; O2; Ornithine; Lead; Protoheme; hydrogenphosphate; (R)-Pantothenate; L-proline; Putrescine; Ubiquinone-8; D-ribose; Riboflavin; Salicin; D-glucitol; D-serine; L-serine; Siroheme; sulfate; Spermidine; Succinate; Sucrose; Taurine; taurocholate; taurochenodeoxycholate; Thiamin; L-threonine; Trehalose; L-tryptophan; Tyramine; L-tyrosine; uracil; L-valine; Xanthine; aldehydo-D-xylose; Zinc; 4-Amino-5-hydroxymethyl-2-methylpyrimidine; Adenosylcobalamin; 1,4-Dihydroxy-2-naphthoate.

Genes: EFSG_RS11940, EFSG_RS09610, EFSG_RS19465, EFSG_RS16635, EFSG_RS09080, EFSG_RS11480, EFSG_RS15685, EFSG_RS14055, EFSG_RS14050, EFSG_RS12110, WP_033627214.1, EFSG_RS12180, EFSG_RS11935, WP_002309561.1, EFSG_RS11985, EFSG_RS09605, EFSG_RS18395, EFSG_RS09870, EFSG_RS13460, WP_002309898.1, EFSG_RS14030, EFSG_RS12175, EFSG_RS16820, WP_002288364.1, EFSG_RS14035, WP_002310999.1, EFSG_RS14020, WP_002288368.1, EFSG_RS19190, EFSG_RS12215, WP_002345046.1, EFSG_RS15710, EFSG_RS15615, EFSG_RS16600, EFSG_RS15150, EFSG_RS08045, EFSG_RS11315, EFSG_RS13710, EFSG_RS18480, EFSG_RS12810, EFSG_RS14500, EFSG_RS13645, EFSG_RS18095, EFSG_RS09625, EFSG_RS16990, EFSG_RS17345, EFSG_RS15510, EFSG_RS13620, EFSG_RS16980, EFSG_RS08000, EFSG_RS13300, EFSG_RS14510, EFSG_RS15840, EFSG_RS13635, EFSG_RS11320, EFSG_RS11325, EFSG_RS13615, EFSG_RS13670, EFSG_RS13665, EFSG_RS12815, EFSG_RS13010, EFSG_RS13625, EFSG_RS17340, EFSG_RS08050, EFSG_RS13630, EFSG_RS14005, EFSG_RS14060, WP_002314340.1, EFSG_RS16705, EFSG_RS15830, EFSG_RS13680, EFSG_RS0105630, EFSG_RS14320, EFSG_RS14460, EFSG_RS08890, EFSG_RS09040, EFSG_RS13675, EFSG_RS14315, EFSG_RS13655, EFSG_RS13605, EFSG_RS13570, EFSG_RS16810, WP_002310428.1, EFSG_RS13685, EFSG_RS13640, EFSG_RS14140, EFSG_RS16660, EFSG_RS16020, EFSG_RS13600, EFSG_RS08425, EFSG_RS13120, EFSG_RS13650, EFSG_RS13660, EFSG_RS0105625, EFSG_RS16680, EFSG_RS13595, EFSG_RS13575, EFSG_RS09020, EFSG_RS13610, EFSG_RS14505, EFSG_RS08230, EFSG_RS13690, EFSG_RS08400, EFSG_RS13560, EFSG_RS13530, EFSG_RS13705, EFSG_RS14025, EFSG_RS09620, EFSG_RS11050, EFSG_RS11475, EFSG_RS09615, EFSG_RS14015, EFSG_RS14065, WP_002293120.1, WP_002316867.1, EFSG_RS13465, WP_002287896.1, EFSG_RS17375, EFSG_RS14685, EFSG_RS12080, EFSG_RS13565, EFSG_RS14680, WP_002290142.1, EFSG_RS12210, EFSG_RS09090, EFSG_RS17380, EFSG_RS19375, EFSG_RS08420